mycothiol biosynthesis in an organism or community that the file does not name
Subsystem of GCA_000010425.1 (dienerlab/2026_strain_course), a genome-scale metabolic model of an organism or community that the file does not name. It holds 4 reactions and 1 gene.

1. 1D-myo-inositol-3-phosphate lyase (isomerizing), EC 5.5.1.4
   D-glucose-6-phosphate ⇌ Inositol 3-phosphate  (cytosol)
   Genes: AP009256_1_167

2. 1D-myo-inositol-3-phosphate lyase (isomerizing), EC 5.5.1.4
   6-O-phosphonato-alpha-D-glucopyranose ⇌ Inositol 3-phosphate  (cytosol)
   Genes: AP009256_1_167

3. 1D-myo-inositol-3-phosphate lyase (isomerizing), EC 5.5.1.4
   beta-D-Glucose 6-phosphate ⇌ Inositol 3-phosphate  (cytosol)
   Genes: AP009256_1_167

4. myo-Inositol Synthesis, EC 5.5.1.4
   H2O + D-glucose-6-phosphate → Phosphate + L-Inositol  (cytosol)
   Genes: AP009256_1_167